# Fatty acid metabolism - Neisseria meningitidis MC58 (serogroup B)
KEGG pathway nme01212
Organism: Neisseria meningitidis MC58 (serogroup B) (Prokaryotes > Bacteria > Betaproteobacteria > Neisseria)
Genes are placed on KEGG's reference pathway by orthology. The organism may not use every step.
Class: Pathway map

Fatty acid biosynthesis, elongation (module M00083, complete in this genome):
1. Acetyl-[acyl-carrier protein] + Malonyl-[acyl-carrier protein] => Acetoacetyl-[acp]. Acetyl-[acyl-carrier protein] + Malonyl-[acyl-carrier protein] <=> Acetoacetyl-[acp] + CO2 + Acyl-carrier protein (R04355, EC 2.3.1.179). Catalysed by 3-oxoacyl-[acyl-carrier-protein] synthase II: fabF-1 (NMB0219), fabF-2 (NMB1703).
2. Acetoacetyl-[acp] => (3R)-3-Hydroxybutanoyl-[acyl-carrier protein]. (3R)-3-Hydroxybutanoyl-[acyl-carrier protein] + NADP+ <=> Acetoacetyl-[acp] + NADPH + H+ (R04533, EC 1.1.1.100). Catalysed by 3-oxoacyl-[acyl-carrier protein] reductase: fabG-1 (NMB1702), fabG-2 (NMB1921).
3. (3R)-3-Hydroxybutanoyl-[acyl-carrier protein] => But-2-enoyl-[acyl-carrier protein]. (3R)-3-Hydroxybutanoyl-[acyl-carrier protein] <=> But-2-enoyl-[acyl-carrier protein] + H2O (R04428, EC 4.2.1.59). Catalysed by 3-hydroxyacyl-[acyl-carrier-protein] dehydratase: fabZ (NMB0179).
4. But-2-enoyl-[acyl-carrier protein] => Butyryl-[acp]. Butyryl-[acp] + NAD+ <=> But-2-enoyl-[acyl-carrier protein] + NADH + H+ (R04429, EC 1.3.1.9). Catalysed by enoyl-[acyl-carrier protein] reductase I: fabI (NMB0336). Alternatively: Butyryl-[acp] + NADP+ <=> But-2-enoyl-[acyl-carrier protein] + NADPH + H+ (R04430, EC 1.3.1.10). Catalysed by enoyl-[acyl-carrier protein] reductase I: fabI.
5. Butyryl-[acp] + Malonyl-[acyl-carrier protein] => 3-Oxohexanoyl-[acp]. Butyryl-[acp] + Malonyl-[acyl-carrier protein] <=> 3-Oxohexanoyl-[acp] + CO2 + Acyl-carrier protein (R04952, EC 2.3.1.179). Catalysed by 3-oxoacyl-[acyl-carrier-protein] synthase II: fabF-1, fabF-2.
6. 3-Oxohexanoyl-[acp] => (3R)-3-Hydroxyhexanoyl-[acyl-carrier protein]. (3R)-3-Hydroxyhexanoyl-[acyl-carrier protein] + NADP+ <=> 3-Oxohexanoyl-[acp] + NADPH + H+ (R04953, EC 1.1.1.100). Catalysed by 3-oxoacyl-[acyl-carrier protein] reductase: fabG-1, fabG-2.
7. (3R)-3-Hydroxyhexanoyl-[acyl-carrier protein] => trans-Hex-2-enoyl-[acp]. (3R)-3-Hydroxyhexanoyl-[acyl-carrier protein] <=> trans-Hex-2-enoyl-[acp] + H2O (R04954, EC 4.2.1.59). Catalysed by 3-hydroxyacyl-[acyl-carrier-protein] dehydratase: fabZ.
8. trans-Hex-2-enoyl-[acp] => Hexanoyl-[acp]. Hexanoyl-[acp] + NAD+ <=> trans-Hex-2-enoyl-[acp] + NADH + H+ (R04955, EC 1.3.1.9). Catalysed by enoyl-[acyl-carrier protein] reductase I: fabI. Alternatively: Hexanoyl-[acp] + NADP+ <=> trans-Hex-2-enoyl-[acp] + NADPH + H+ (R04956, EC 1.3.1.10). Catalysed by enoyl-[acyl-carrier protein] reductase I: fabI.
9. Hexanoyl-[acp] + Malonyl-[acyl-carrier protein] => 3-Oxooctanoyl-[acp]. Hexanoyl-[acp] + Malonyl-[acyl-carrier protein] <=> 3-Oxooctanoyl-[acp] + CO2 + Acyl-carrier protein (R04957, EC 2.3.1.179). Catalysed by 3-oxoacyl-[acyl-carrier-protein] synthase II: fabF-1, fabF-2.
10. 3-Oxooctanoyl-[acp] => (3R)-3-Hydroxyoctanoyl-[acyl-carrier protein]. (3R)-3-Hydroxyoctanoyl-[acyl-carrier protein] + NADP+ <=> 3-Oxooctanoyl-[acp] + NADPH + H+ (R04536, EC 1.1.1.100). Catalysed by 3-oxoacyl-[acyl-carrier protein] reductase: fabG-1, fabG-2.
11. (3R)-3-Hydroxyoctanoyl-[acyl-carrier protein] => trans-Oct-2-enoyl-[acp]. (3R)-3-Hydroxyoctanoyl-[acyl-carrier protein] <=> trans-Oct-2-enoyl-[acp] + H2O (R04537, EC 4.2.1.59). Catalysed by 3-hydroxyacyl-[acyl-carrier-protein] dehydratase: fabZ.
12. trans-Oct-2-enoyl-[acp] => Octanoyl-[acp]. Octanoyl-[acp] + NAD+ <=> trans-Oct-2-enoyl-[acp] + NADH + H+ (R04958, EC 1.3.1.9). Catalysed by enoyl-[acyl-carrier protein] reductase I: fabI. Alternatively: Octanoyl-[acp] + NADP+ <=> trans-Oct-2-enoyl-[acp] + NADPH + H+ (R04959, EC 1.3.1.10). Catalysed by enoyl-[acyl-carrier protein] reductase I: fabI.
13. Octanoyl-[acp] + Malonyl-[acyl-carrier protein] => 3-Oxodecanoyl-[acp]. Octanoyl-[acp] + Malonyl-[acyl-carrier protein] <=> 3-Oxodecanoyl-[acp] + CO2 + Acyl-carrier protein (R04960, EC 2.3.1.179). Catalysed by 3-oxoacyl-[acyl-carrier-protein] synthase II: fabF-1, fabF-2.
14. 3-Oxodecanoyl-[acp] => (3R)-3-Hydroxydecanoyl-[acyl-carrier protein]. (3R)-3-Hydroxydecanoyl-[acyl-carrier protein] + NADP+ <=> 3-Oxodecanoyl-[acp] + NADPH (R04534, EC 1.1.1.100). Catalysed by 3-oxoacyl-[acyl-carrier protein] reductase: fabG-1, fabG-2.
15. (3R)-3-Hydroxydecanoyl-[acyl-carrier protein] => trans-Dec-2-enoyl-[acp]. (3R)-3-Hydroxydecanoyl-[acyl-carrier protein] <=> trans-Dec-2-enoyl-[acp] + H2O (R04535, EC 4.2.1.59). Catalysed by 3-hydroxyacyl-[acyl-carrier-protein] dehydratase: fabZ.
16. trans-Dec-2-enoyl-[acp] => Decanoyl-[acp]. Decanoyl-[acp] + NAD+ <=> trans-Dec-2-enoyl-[acp] + NADH + H+ (R04961, EC 1.3.1.9). Catalysed by enoyl-[acyl-carrier protein] reductase I: fabI. Alternatively: Decanoyl-[acp] + NADP+ <=> trans-Dec-2-enoyl-[acp] + NADPH + H+ (R04962, EC 1.3.1.10). Catalysed by enoyl-[acyl-carrier protein] reductase I: fabI.
17. Decanoyl-[acp] + Malonyl-[acyl-carrier protein] => 3-Oxododecanoyl-[acp]. Decanoyl-[acp] + Malonyl-[acyl-carrier protein] <=> 3-Oxododecanoyl-[acp] + CO2 + Acyl-carrier protein (R04963, EC 2.3.1.179). Catalysed by 3-oxoacyl-[acyl-carrier-protein] synthase II: fabF-1, fabF-2.
18. 3-Oxododecanoyl-[acp] => (3R)-3-Hydroxydodecanoyl-[acyl-carrier protein]. (3R)-3-Hydroxydodecanoyl-[acyl-carrier protein] + NADP+ <=> 3-Oxododecanoyl-[acp] + NADPH + H+ (R04964, EC 1.1.1.100). Catalysed by 3-oxoacyl-[acyl-carrier protein] reductase: fabG-1, fabG-2.
19. (3R)-3-Hydroxydodecanoyl-[acyl-carrier protein] => trans-Dodec-2-enoyl-[acp]. (3R)-3-Hydroxydodecanoyl-[acyl-carrier protein] <=> trans-Dodec-2-enoyl-[acp] + H2O (R04965, EC 4.2.1.59). Catalysed by 3-hydroxyacyl-[acyl-carrier-protein] dehydratase: fabZ.
20. trans-Dodec-2-enoyl-[acp] => Dodecanoyl-[acyl-carrier protein]. Dodecanoyl-[acyl-carrier protein] + NAD+ <=> trans-Dodec-2-enoyl-[acp] + NADH + H+ (R04724, EC 1.3.1.9). Catalysed by enoyl-[acyl-carrier protein] reductase I: fabI. Alternatively: Dodecanoyl-[acyl-carrier protein] + NADP+ <=> trans-Dodec-2-enoyl-[acp] + NADPH + H+ (R04725, EC 1.3.1.10). Catalysed by enoyl-[acyl-carrier protein] reductase I: fabI.
21. Dodecanoyl-[acyl-carrier protein] + Malonyl-[acyl-carrier protein] => 3-Oxotetradecanoyl-[acp]. Dodecanoyl-[acyl-carrier protein] + Malonyl-[acyl-carrier protein] <=> 3-Oxotetradecanoyl-[acp] + CO2 + Acyl-carrier protein (R04726, EC 2.3.1.179). Catalysed by 3-oxoacyl-[acyl-carrier-protein] synthase II: fabF-1, fabF-2.
22. 3-Oxotetradecanoyl-[acp] => (3R)-3-Hydroxytetradecanoyl-[acyl-carrier protein]. (3R)-3-Hydroxytetradecanoyl-[acyl-carrier protein] + NADP+ <=> 3-Oxotetradecanoyl-[acp] + NADPH + H+ (R04566, EC 1.1.1.100). Catalysed by 3-oxoacyl-[acyl-carrier protein] reductase: fabG-1, fabG-2.
23. (3R)-3-Hydroxytetradecanoyl-[acyl-carrier protein] => trans-Tetradec-2-enoyl-[acp]. (3R)-3-Hydroxytetradecanoyl-[acyl-carrier protein] <=> trans-Tetradec-2-enoyl-[acp] + H2O (R04568, EC 4.2.1.59). Catalysed by 3-hydroxyacyl-[acyl-carrier-protein] dehydratase: fabZ.
24. trans-Tetradec-2-enoyl-[acp] => Tetradecanoyl-[acp]. Tetradecanoyl-[acp] + NAD+ <=> trans-Tetradec-2-enoyl-[acp] + NADH + H+ (R04966, EC 1.3.1.9). Catalysed by enoyl-[acyl-carrier protein] reductase I: fabI. Alternatively: Tetradecanoyl-[acp] + NADP+ <=> trans-Tetradec-2-enoyl-[acp] + NADPH + H+ (R04967, EC 1.3.1.10). Catalysed by enoyl-[acyl-carrier protein] reductase I: fabI.
25. Tetradecanoyl-[acp] + Malonyl-[acyl-carrier protein] => 3-Oxohexadecanoyl-[acp]. Tetradecanoyl-[acp] + Malonyl-[acyl-carrier protein] <=> 3-Oxohexadecanoyl-[acp] + CO2 + Acyl-carrier protein (R04968, EC 2.3.1.179). Catalysed by 3-oxoacyl-[acyl-carrier-protein] synthase II: fabF-1, fabF-2.
26. 3-Oxohexadecanoyl-[acp] => (3R)-3-Hydroxypalmitoyl-[acyl-carrier protein]. (3R)-3-Hydroxypalmitoyl-[acyl-carrier protein] + NADP+ <=> 3-Oxohexadecanoyl-[acp] + NADPH + H+ (R04543, EC 1.1.1.100). Catalysed by 3-oxoacyl-[acyl-carrier protein] reductase: fabG-1, fabG-2.
27. (3R)-3-Hydroxypalmitoyl-[acyl-carrier protein] => trans-Hexadec-2-enoyl-[acp]. (3R)-3-Hydroxypalmitoyl-[acyl-carrier protein] <=> trans-Hexadec-2-enoyl-[acp] + H2O (R04544, EC 4.2.1.59). Catalysed by 3-hydroxyacyl-[acyl-carrier-protein] dehydratase: fabZ.
28. trans-Hexadec-2-enoyl-[acp] => Hexadecanoyl-[acp]. Hexadecanoyl-[acp] + NAD+ <=> trans-Hexadec-2-enoyl-[acp] + NADH + H+ (R04969, EC 1.3.1.9). Catalysed by enoyl-[acyl-carrier protein] reductase I: fabI. Alternatively: Hexadecanoyl-[acp] + NADP+ <=> trans-Hexadec-2-enoyl-[acp] + NADPH + H+ (R04970, EC 1.3.1.10). Catalysed by enoyl-[acyl-carrier protein] reductase I: fabI.

Fatty acid biosynthesis, initiation (module M00082, complete in this genome):
1. Acetyl-CoA => Malonyl-CoA. ATP + Acetyl-CoA + HCO3- <=> ADP + Orthophosphate + Malonyl-CoA (R00742, EC 6.4.1.2). Catalysed by acetyl-CoA carboxylase, biotin carboxylase subunit: accC (NMB1861); acetyl-CoA carboxylase carboxyl transferase subunit alpha: accA-1 (NMB1139), accA-2 (NMB1177); acetyl-CoA carboxylase carboxyl transferase subunit beta: accD (NMB0679); acetyl-CoA carboxylase biotin carboxyl carrier protein: accB (NMB1860).
2. Malonyl-CoA => Malonyl-[acyl-carrier protein]. Malonyl-CoA + Acyl-carrier protein <=> CoA + Malonyl-[acyl-carrier protein] (R01626, EC 2.3.1.39). Catalysed by [acyl-carrier-protein] S-malonyltransferase: fabD (NMB1918).
3. From the substrate of step 1: Acetyl-CoA => Acetyl-[acyl-carrier protein]. Reaction R01624. No gene is listed for this step.
4. Acetyl-[acyl-carrier protein] + Malonyl-[acyl-carrier protein] => Acetoacetyl-[acp]. Reaction R04355 (fabF-1, fabF-2), as in step 1 of module M00083.
- Alternative to steps 3-4: Acetyl-CoA + Malonyl-[acyl-carrier protein] => Acetoacetyl-[acp]. Acetyl-CoA + Malonyl-[acyl-carrier protein] <=> Acetoacetyl-[acp] + CoA + CO2 (R10707, EC 2.3.1.180). Catalysed by 3-oxoacyl-[acyl-carrier-protein] synthase III: fabH (NMB1916).

Further reactions:
- Hexadecanoic acid => Palmitoyl-CoA. ATP + Hexadecanoic acid + CoA <=> AMP + Palmitoyl-CoA + Diphosphate (R01280, EC 6.2.1.3). Catalysed by long-chain-fatty-acid---CoA ligase: fadD-1 (NMB1276), fadD-2 (NMB1555).
- Hexadecanoyl-[acp] => 3-Oxostearoyl-[acp]. Hexadecanoyl-[acp] + Malonyl-[acyl-carrier protein] <=> 3-Oxostearoyl-[acp] + Acyl-carrier protein + CO2 (R07762, EC 2.3.1.179). Catalysed by 3-oxoacyl-[acyl-carrier-protein] synthase II: fabF-1, fabF-2.
- 3-Oxostearoyl-[acp] => (3R)-3-Hydroxyoctadecanoyl-[acyl-carrier protein]. 3-Oxostearoyl-[acp] + NADPH + H+ <=> (3R)-3-Hydroxyoctadecanoyl-[acyl-carrier protein] + NADP+ (R07763, EC 1.1.1.100). Catalysed by 3-oxoacyl-[acyl-carrier protein] reductase: fabG-1, fabG-2.
- (3R)-3-Hydroxyoctadecanoyl-[acyl-carrier protein] => (2E)-Octadecenoyl-[acp]. (3R)-3-Hydroxyoctadecanoyl-[acyl-carrier protein] <=> (2E)-Octadecenoyl-[acp] + H2O (R07764, EC 2.3.1.-, 4.2.1.-). Catalysed by 3-hydroxyacyl-[acyl-carrier-protein] dehydratase: fabZ.
- (2E)-Octadecenoyl-[acp] => Octadecanoyl-[acyl-carrier protein]. (2E)-Octadecenoyl-[acp] + NADH + H+ <=> Octadecanoyl-[acyl-carrier protein] + NAD+ (R07765, EC 1.3.1.9). Catalysed by enoyl-[acyl-carrier protein] reductase I: fabI.

Modules complete in this genome:
- beta-Oxidation, acyl-CoA synthesis (M00086)
- Fatty acid biosynthesis, initiation (M00082)
- Fatty acid biosynthesis, elongation (M00083)
